A KEGG organism pathway
Organism: Novosphingobium decolorationis (Prokaryotes > Bacteria > Alphaproteobacteria > Novosphingobium)
Genes are placed on KEGG's reference pathway by orthology. The organism may not use every step.
Only part of this genome's gene assignments is listed here.

[Reaction sequence 1]
1. Acetyl-[acyl-carrier protein] + Malonyl-[acyl-carrier protein] => Acetoacetyl-[acp]. Acetyl-[acyl-carrier protein] + Malonyl-[acyl-carrier protein] <=> Acetoacetyl-[acp] + CO2 + Acyl-carrier protein (R04355, EC 2.3.1.179). Catalysed by 3-oxoacyl-[acyl-carrier-protein] synthase II: fabF (HT578_00205).
2. Acetoacetyl-[acp] => (3R)-3-Hydroxybutanoyl-[acyl-carrier protein]. (3R)-3-Hydroxybutanoyl-[acyl-carrier protein] + NADP+ <=> Acetoacetyl-[acp] + NADPH + H+ (R04533, EC 1.1.1.100). Catalysed by 3-oxoacyl-[acyl-carrier protein] reductase: HT578_02045, HT578_10890, fabG (HT578_20670).
3. (3R)-3-Hydroxybutanoyl-[acyl-carrier protein] => But-2-enoyl-[acyl-carrier protein]. (3R)-3-Hydroxybutanoyl-[acyl-carrier protein] <=> But-2-enoyl-[acyl-carrier protein] + H2O (R04428, EC 4.2.1.59). Catalysed by 3-hydroxyacyl-[acyl-carrier-protein] dehydratase: fabZ (HT578_00045).
4. But-2-enoyl-[acyl-carrier protein] => Butyryl-[acp]. Butyryl-[acp] + NAD+ <=> But-2-enoyl-[acyl-carrier protein] + NADH + H+ (R04429, EC 1.3.1.9). Catalysed by enoyl-[acyl-carrier protein] reductase I: fabI (HT578_02530), fabI (HT578_12660); enoyl-[acyl-carrier protein] reductase II: HT578_18660. Alternatively: Butyryl-[acp] + NADP+ <=> But-2-enoyl-[acyl-carrier protein] + NADPH + H+ (R04430, EC 1.3.1.10). Catalysed by enoyl-[acyl-carrier protein] reductase I: fabI.
5. Butyryl-[acp] + Malonyl-[acyl-carrier protein] => 3-Oxohexanoyl-[acp]. Butyryl-[acp] + Malonyl-[acyl-carrier protein] <=> 3-Oxohexanoyl-[acp] + CO2 + Acyl-carrier protein (R04952, EC 2.3.1.179). Catalysed by 3-oxoacyl-[acyl-carrier-protein] synthase II: fabF.
6. 3-Oxohexanoyl-[acp] => (3R)-3-Hydroxyhexanoyl-[acyl-carrier protein]. (3R)-3-Hydroxyhexanoyl-[acyl-carrier protein] + NADP+ <=> 3-Oxohexanoyl-[acp] + NADPH + H+ (R04953, EC 1.1.1.100). Catalysed by 3-oxoacyl-[acyl-carrier protein] reductase: HT578_02045, HT578_10890, fabG.
7. (3R)-3-Hydroxyhexanoyl-[acyl-carrier protein] => trans-Hex-2-enoyl-[acp]. (3R)-3-Hydroxyhexanoyl-[acyl-carrier protein] <=> trans-Hex-2-enoyl-[acp] + H2O (R04954, EC 4.2.1.59). Catalysed by 3-hydroxyacyl-[acyl-carrier-protein] dehydratase: fabZ.
8. trans-Hex-2-enoyl-[acp] => Hexanoyl-[acp]. Hexanoyl-[acp] + NAD+ <=> trans-Hex-2-enoyl-[acp] + NADH + H+ (R04955, EC 1.3.1.9). Catalysed by enoyl-[acyl-carrier protein] reductase I: fabI; enoyl-[acyl-carrier protein] reductase II: HT578_18660. Alternatively: Hexanoyl-[acp] + NADP+ <=> trans-Hex-2-enoyl-[acp] + NADPH + H+ (R04956, EC 1.3.1.10). Catalysed by enoyl-[acyl-carrier protein] reductase I: fabI.
9. Hexanoyl-[acp] + Malonyl-[acyl-carrier protein] => 3-Oxooctanoyl-[acp]. Hexanoyl-[acp] + Malonyl-[acyl-carrier protein] <=> 3-Oxooctanoyl-[acp] + CO2 + Acyl-carrier protein (R04957, EC 2.3.1.179). Catalysed by 3-oxoacyl-[acyl-carrier-protein] synthase II: fabF.
10. 3-Oxooctanoyl-[acp] => (3R)-3-Hydroxyoctanoyl-[acyl-carrier protein]. (3R)-3-Hydroxyoctanoyl-[acyl-carrier protein] + NADP+ <=> 3-Oxooctanoyl-[acp] + NADPH + H+ (R04536, EC 1.1.1.100). Catalysed by 3-oxoacyl-[acyl-carrier protein] reductase: HT578_02045, HT578_10890, fabG.
11. (3R)-3-Hydroxyoctanoyl-[acyl-carrier protein] => trans-Oct-2-enoyl-[acp]. (3R)-3-Hydroxyoctanoyl-[acyl-carrier protein] <=> trans-Oct-2-enoyl-[acp] + H2O (R04537, EC 4.2.1.59). Catalysed by 3-hydroxyacyl-[acyl-carrier-protein] dehydratase: fabZ.
12. trans-Oct-2-enoyl-[acp] => Octanoyl-[acp]. Octanoyl-[acp] + NAD+ <=> trans-Oct-2-enoyl-[acp] + NADH + H+ (R04958, EC 1.3.1.9). Catalysed by enoyl-[acyl-carrier protein] reductase I: fabI; enoyl-[acyl-carrier protein] reductase II: HT578_18660. Alternatively: Octanoyl-[acp] + NADP+ <=> trans-Oct-2-enoyl-[acp] + NADPH + H+ (R04959, EC 1.3.1.10). Catalysed by enoyl-[acyl-carrier protein] reductase I: fabI.
13. Octanoyl-[acp] + Malonyl-[acyl-carrier protein] => 3-Oxodecanoyl-[acp]. Octanoyl-[acp] + Malonyl-[acyl-carrier protein] <=> 3-Oxodecanoyl-[acp] + CO2 + Acyl-carrier protein (R04960, EC 2.3.1.179). Catalysed by 3-oxoacyl-[acyl-carrier-protein] synthase II: fabF.
14. 3-Oxodecanoyl-[acp] => (3R)-3-Hydroxydecanoyl-[acyl-carrier protein]. (3R)-3-Hydroxydecanoyl-[acyl-carrier protein] + NADP+ <=> 3-Oxodecanoyl-[acp] + NADPH (R04534, EC 1.1.1.100). Catalysed by 3-oxoacyl-[acyl-carrier protein] reductase: HT578_02045, HT578_10890, fabG.
15. (3R)-3-Hydroxydecanoyl-[acyl-carrier protein] => trans-Dec-2-enoyl-[acp]. (3R)-3-Hydroxydecanoyl-[acyl-carrier protein] <=> trans-Dec-2-enoyl-[acp] + H2O (R04535, EC 4.2.1.59). Catalysed by 3-hydroxyacyl-[acyl-carrier-protein] dehydratase: fabZ.
16. trans-Dec-2-enoyl-[acp] => Decanoyl-[acp]. Decanoyl-[acp] + NAD+ <=> trans-Dec-2-enoyl-[acp] + NADH + H+ (R04961, EC 1.3.1.9). Catalysed by enoyl-[acyl-carrier protein] reductase I: fabI; enoyl-[acyl-carrier protein] reductase II: HT578_18660. Alternatively: Decanoyl-[acp] + NADP+ <=> trans-Dec-2-enoyl-[acp] + NADPH + H+ (R04962, EC 1.3.1.10). Catalysed by enoyl-[acyl-carrier protein] reductase I: fabI.
17. Decanoyl-[acp] + Malonyl-[acyl-carrier protein] => 3-Oxododecanoyl-[acp]. Decanoyl-[acp] + Malonyl-[acyl-carrier protein] <=> 3-Oxododecanoyl-[acp] + CO2 + Acyl-carrier protein (R04963, EC 2.3.1.179). Catalysed by 3-oxoacyl-[acyl-carrier-protein] synthase II: fabF.
18. 3-Oxododecanoyl-[acp] => (3R)-3-Hydroxydodecanoyl-[acyl-carrier protein]. (3R)-3-Hydroxydodecanoyl-[acyl-carrier protein] + NADP+ <=> 3-Oxododecanoyl-[acp] + NADPH + H+ (R04964, EC 1.1.1.100). Catalysed by 3-oxoacyl-[acyl-carrier protein] reductase: HT578_02045, HT578_10890, fabG.
19. (3R)-3-Hydroxydodecanoyl-[acyl-carrier protein] => trans-Dodec-2-enoyl-[acp]. (3R)-3-Hydroxydodecanoyl-[acyl-carrier protein] <=> trans-Dodec-2-enoyl-[acp] + H2O (R04965, EC 4.2.1.59). Catalysed by 3-hydroxyacyl-[acyl-carrier-protein] dehydratase: fabZ.
20. trans-Dodec-2-enoyl-[acp] => Dodecanoyl-[acyl-carrier protein]. Dodecanoyl-[acyl-carrier protein] + NAD+ <=> trans-Dodec-2-enoyl-[acp] + NADH + H+ (R04724, EC 1.3.1.9). Catalysed by enoyl-[acyl-carrier protein] reductase I: fabI; enoyl-[acyl-carrier protein] reductase II: HT578_18660. Alternatively: Dodecanoyl-[acyl-carrier protein] + NADP+ <=> trans-Dodec-2-enoyl-[acp] + NADPH + H+ (R04725, EC 1.3.1.10). Catalysed by enoyl-[acyl-carrier protein] reductase I: fabI.
21. Dodecanoyl-[acyl-carrier protein] + Malonyl-[acyl-carrier protein] => 3-Oxotetradecanoyl-[acp]. Dodecanoyl-[acyl-carrier protein] + Malonyl-[acyl-carrier protein] <=> 3-Oxotetradecanoyl-[acp] + CO2 + Acyl-carrier protein (R04726, EC 2.3.1.179). Catalysed by 3-oxoacyl-[acyl-carrier-protein] synthase II: fabF.
22. 3-Oxotetradecanoyl-[acp] => (3R)-3-Hydroxytetradecanoyl-[acyl-carrier protein]. (3R)-3-Hydroxytetradecanoyl-[acyl-carrier protein] + NADP+ <=> 3-Oxotetradecanoyl-[acp] + NADPH + H+ (R04566, EC 1.1.1.100). Catalysed by 3-oxoacyl-[acyl-carrier protein] reductase: HT578_02045, HT578_10890, fabG.
23. (3R)-3-Hydroxytetradecanoyl-[acyl-carrier protein] => trans-Tetradec-2-enoyl-[acp]. (3R)-3-Hydroxytetradecanoyl-[acyl-carrier protein] <=> trans-Tetradec-2-enoyl-[acp] + H2O (R04568, EC 4.2.1.59). Catalysed by 3-hydroxyacyl-[acyl-carrier-protein] dehydratase: fabZ.
24. trans-Tetradec-2-enoyl-[acp] => Tetradecanoyl-[acp]. Tetradecanoyl-[acp] + NAD+ <=> trans-Tetradec-2-enoyl-[acp] + NADH + H+ (R04966, EC 1.3.1.9). Catalysed by enoyl-[acyl-carrier protein] reductase I: fabI; enoyl-[acyl-carrier protein] reductase II: HT578_18660. Alternatively: Tetradecanoyl-[acp] + NADP+ <=> trans-Tetradec-2-enoyl-[acp] + NADPH + H+ (R04967, EC 1.3.1.10). Catalysed by enoyl-[acyl-carrier protein] reductase I: fabI.
25. Tetradecanoyl-[acp] + Malonyl-[acyl-carrier protein] => 3-Oxohexadecanoyl-[acp]. Tetradecanoyl-[acp] + Malonyl-[acyl-carrier protein] <=> 3-Oxohexadecanoyl-[acp] + CO2 + Acyl-carrier protein (R04968, EC 2.3.1.179). Catalysed by 3-oxoacyl-[acyl-carrier-protein] synthase II: fabF.
26. 3-Oxohexadecanoyl-[acp] => (3R)-3-Hydroxypalmitoyl-[acyl-carrier protein]. (3R)-3-Hydroxypalmitoyl-[acyl-carrier protein] + NADP+ <=> 3-Oxohexadecanoyl-[acp] + NADPH + H+ (R04543, EC 1.1.1.100). Catalysed by 3-oxoacyl-[acyl-carrier protein] reductase: HT578_02045, HT578_10890, fabG.
27. (3R)-3-Hydroxypalmitoyl-[acyl-carrier protein] => trans-Hexadec-2-enoyl-[acp]. (3R)-3-Hydroxypalmitoyl-[acyl-carrier protein] <=> trans-Hexadec-2-enoyl-[acp] + H2O (R04544, EC 4.2.1.59). Catalysed by 3-hydroxyacyl-[acyl-carrier-protein] dehydratase: fabZ.
28. trans-Hexadec-2-enoyl-[acp] => Hexadecanoyl-[acp]. Hexadecanoyl-[acp] + NAD+ <=> trans-Hexadec-2-enoyl-[acp] + NADH + H+ (R04969, EC 1.3.1.9). Catalysed by enoyl-[acyl-carrier protein] reductase I: fabI; enoyl-[acyl-carrier protein] reductase II: HT578_18660. Alternatively: Hexadecanoyl-[acp] + NADP+ <=> trans-Hexadec-2-enoyl-[acp] + NADPH + H+ (R04970, EC 1.3.1.10). Catalysed by enoyl-[acyl-carrier protein] reductase I: fabI.

[Reaction sequence 2]
1. Palmitoyl-CoA => trans-Hexadec-2-enoyl-CoA. Palmitoyl-CoA + FAD <=> trans-Hexadec-2-enoyl-CoA + FADH2 (R01279, EC 1.3.8.7). Catalysed by acyl-CoA dehydrogenase: HT578_01895, HT578_14215.
2. trans-Hexadec-2-enoyl-CoA <=> (S)-3-Hydroxyhexadecanoyl-CoA. (S)-3-Hydroxyhexadecanoyl-CoA <=> trans-Hexadec-2-enoyl-CoA + H2O (R04738, EC 4.2.1.17). Catalysed by enoyl-CoA hydratase: HT578_19975; 3-hydroxyacyl-CoA dehydrogenase / enoyl-CoA hydratase / 3-hydroxybutyryl-CoA epimerase: HT578_01865.
3. (S)-3-Hydroxyhexadecanoyl-CoA <=> 3-Oxopalmitoyl-CoA. (S)-3-Hydroxyhexadecanoyl-CoA + NAD+ <=> 3-Oxopalmitoyl-CoA + NADH + H+ (R04737, EC 1.1.1.35). Catalysed by 3-hydroxyacyl-CoA dehydrogenase / enoyl-CoA hydratase / 3-hydroxybutyryl-CoA epimerase: HT578_01865; 3-hydroxyacyl-CoA dehydrogenase: HT578_17395, HT578_21405.
4. 3-Oxopalmitoyl-CoA <=> Tetradecanoyl-CoA + Acetyl-CoA. Tetradecanoyl-CoA + Acetyl-CoA <=> CoA + 3-Oxopalmitoyl-CoA (R03991, EC 2.3.1.16). Catalysed by acetyl-CoA acyltransferase: HT578_14190, HT578_17390, HT578_21410.
5. Tetradecanoyl-CoA => trans-Tetradec-2-enoyl-CoA. Tetradecanoyl-CoA + FAD <=> trans-Tetradec-2-enoyl-CoA + FADH2 (R03990, EC 1.3.8.7). Catalysed by acyl-CoA dehydrogenase: HT578_01895, HT578_14215.
6. trans-Tetradec-2-enoyl-CoA <=> (S)-3-Hydroxytetradecanoyl-CoA. (S)-3-Hydroxytetradecanoyl-CoA <=> trans-Tetradec-2-enoyl-CoA + H2O (R04740, EC 4.2.1.17). Catalysed by enoyl-CoA hydratase: HT578_19975; 3-hydroxyacyl-CoA dehydrogenase / enoyl-CoA hydratase / 3-hydroxybutyryl-CoA epimerase: HT578_01865.
7. (S)-3-Hydroxytetradecanoyl-CoA <=> 3-Oxotetradecanoyl-CoA. (S)-3-Hydroxytetradecanoyl-CoA + NAD+ <=> 3-Oxotetradecanoyl-CoA + NADH (R04739, EC 1.1.1.35). Catalysed by 3-hydroxyacyl-CoA dehydrogenase / enoyl-CoA hydratase / 3-hydroxybutyryl-CoA epimerase: HT578_01865; 3-hydroxyacyl-CoA dehydrogenase: HT578_17395, HT578_21405.
8. 3-Oxotetradecanoyl-CoA <=> Lauroyl-CoA + Acetyl-CoA. Lauroyl-CoA + Acetyl-CoA <=> CoA + 3-Oxotetradecanoyl-CoA (R03858, EC 2.3.1.16). Catalysed by acetyl-CoA acyltransferase: HT578_14190, HT578_17390, HT578_21410.
9. Lauroyl-CoA => 2-trans-Dodecenoyl-CoA. Lauroyl-CoA + FAD <=> 2-trans-Dodecenoyl-CoA + FADH2 (R03857, EC 1.3.8.7). Catalysed by acyl-CoA dehydrogenase: HT578_01895, HT578_14215.
10. 2-trans-Dodecenoyl-CoA <=> (S)-3-Hydroxydodecanoyl-CoA. (S)-3-Hydroxydodecanoyl-CoA <=> 2-trans-Dodecenoyl-CoA + H2O (R04170, EC 4.2.1.17). Catalysed by enoyl-CoA hydratase: HT578_19975; 3-hydroxyacyl-CoA dehydrogenase / enoyl-CoA hydratase / 3-hydroxybutyryl-CoA epimerase: HT578_01865.
11. (S)-3-Hydroxydodecanoyl-CoA <=> 3-Oxododecanoyl-CoA. (S)-3-Hydroxydodecanoyl-CoA + NAD+ <=> 3-Oxododecanoyl-CoA + NADH + H+ (R04741, EC 1.1.1.35). Catalysed by 3-hydroxyacyl-CoA dehydrogenase / enoyl-CoA hydratase / 3-hydroxybutyryl-CoA epimerase: HT578_01865; 3-hydroxyacyl-CoA dehydrogenase: HT578_17395, HT578_21405.
12. 3-Oxododecanoyl-CoA <=> Decanoyl-CoA + Acetyl-CoA. Decanoyl-CoA + Acetyl-CoA <=> CoA + 3-Oxododecanoyl-CoA (R04742, EC 2.3.1.16). Catalysed by acetyl-CoA acyltransferase: HT578_14190, HT578_17390, HT578_21410.
13. Decanoyl-CoA => trans-Dec-2-enoyl-CoA. Decanoyl-CoA + FAD <=> trans-Dec-2-enoyl-CoA + FADH2 (R04754, EC 1.3.8.7). Catalysed by acyl-CoA dehydrogenase: HT578_01895, HT578_14215.
14. trans-Dec-2-enoyl-CoA <=> (S)-Hydroxydecanoyl-CoA. (S)-Hydroxydecanoyl-CoA <=> trans-Dec-2-enoyl-CoA + H2O (R04744, EC 4.2.1.17). Catalysed by enoyl-CoA hydratase: HT578_19975; 3-hydroxyacyl-CoA dehydrogenase / enoyl-CoA hydratase / 3-hydroxybutyryl-CoA epimerase: HT578_01865.
15. (S)-Hydroxydecanoyl-CoA <=> 3-Oxodecanoyl-CoA. (S)-Hydroxydecanoyl-CoA + NAD+ <=> 3-Oxodecanoyl-CoA + NADH + H+ (R04743, EC 1.1.1.35). Catalysed by 3-hydroxyacyl-CoA dehydrogenase: HT578_17395, HT578_21405.
16. 3-Oxodecanoyl-CoA <=> Octanoyl-CoA + Acetyl-CoA. Octanoyl-CoA + Acetyl-CoA <=> CoA + 3-Oxodecanoyl-CoA (R03778, EC 2.3.1.16). Catalysed by acetyl-CoA acyltransferase: HT578_14190, HT578_17390, HT578_21410.
17. Octanoyl-CoA => trans-Oct-2-enoyl-CoA. Octanoyl-CoA + FAD <=> trans-Oct-2-enoyl-CoA + FADH2 (R03777, EC 1.3.8.7). Catalysed by acyl-CoA dehydrogenase: HT578_01895, HT578_14215.
18. trans-Oct-2-enoyl-CoA <=> (S)-3-Hydroxyoctanoyl-CoA. (S)-3-Hydroxyoctanoyl-CoA <=> trans-Oct-2-enoyl-CoA + H2O (R04746, EC 4.2.1.17). Catalysed by enoyl-CoA hydratase: HT578_19975; 3-hydroxyacyl-CoA dehydrogenase / enoyl-CoA hydratase / 3-hydroxybutyryl-CoA epimerase: HT578_01865.
19. (S)-3-Hydroxyoctanoyl-CoA <=> 3-Oxooctanoyl-CoA. (S)-3-Hydroxyoctanoyl-CoA + NAD+ <=> 3-Oxooctanoyl-CoA + NADH + H+ (R04745, EC 1.1.1.35). Catalysed by 3-hydroxyacyl-CoA dehydrogenase / enoyl-CoA hydratase / 3-hydroxybutyryl-CoA epimerase: HT578_01865; 3-hydroxyacyl-CoA dehydrogenase: HT578_17395, HT578_21405.
20. 3-Oxooctanoyl-CoA <=> Hexanoyl-CoA + Acetyl-CoA. Hexanoyl-CoA + Acetyl-CoA <=> CoA + 3-Oxooctanoyl-CoA (R04747, EC 2.3.1.16). Catalysed by acetyl-CoA acyltransferase: HT578_14190, HT578_17390, HT578_21410.
21. Hexanoyl-CoA => trans-Hex-2-enoyl-CoA. Hexanoyl-CoA + FAD <=> trans-Hex-2-enoyl-CoA + FADH2 (R04751, EC 1.3.8.7). Catalysed by acyl-CoA dehydrogenase: HT578_01895, HT578_14215.
22. trans-Hex-2-enoyl-CoA <=> (S)-Hydroxyhexanoyl-CoA. (S)-Hydroxyhexanoyl-CoA <=> trans-Hex-2-enoyl-CoA + H2O (R04749, EC 4.2.1.17). Catalysed by enoyl-CoA hydratase: HT578_19975; 3-hydroxyacyl-CoA dehydrogenase / enoyl-CoA hydratase / 3-hydroxybutyryl-CoA epimerase: HT578_01865.
23. (S)-Hydroxyhexanoyl-CoA <=> 3-Oxohexanoyl-CoA. (S)-Hydroxyhexanoyl-CoA + NAD+ <=> 3-Oxohexanoyl-CoA + NADH + H+ (R04748, EC 1.1.1.35). Catalysed by 3-hydroxyacyl-CoA dehydrogenase / enoyl-CoA hydratase / 3-hydroxybutyryl-CoA epimerase: HT578_01865; 3-hydroxyacyl-CoA dehydrogenase: HT578_17395, HT578_21405.
24. 3-Oxohexanoyl-CoA <=> Butanoyl-CoA + Acetyl-CoA. Acetyl-CoA + Butanoyl-CoA <=> CoA + 3-Oxohexanoyl-CoA (R01177, EC 2.3.1.16, 2.3.1.9). Catalysed by acetyl-CoA C-acetyltransferase: HT578_01830, HT578_01860, HT578_02985, HT578_04350, HT578_14065, HT578_14190; acetyl-CoA acyltransferase: HT578_14190, HT578_17390, HT578_21410.
25. Butanoyl-CoA <=> Crotonoyl-CoA. Butanoyl-CoA + FAD <=> FADH2 + Crotonoyl-CoA (R01175, EC 1.3.8.7). Catalysed by acyl-CoA dehydrogenase: HT578_01895, HT578_14215.
26. Crotonoyl-CoA <=> (S)-3-Hydroxybutanoyl-CoA. (S)-3-Hydroxybutanoyl-CoA <=> Crotonoyl-CoA + H2O (R03026, EC 4.2.1.17). Catalysed by enoyl-CoA hydratase: HT578_19975; 3-hydroxyacyl-CoA dehydrogenase / enoyl-CoA hydratase / 3-hydroxybutyryl-CoA epimerase: HT578_01865.
27. (S)-3-Hydroxybutanoyl-CoA <=> Acetoacetyl-CoA. (S)-3-Hydroxybutanoyl-CoA + NAD+ <=> Acetoacetyl-CoA + NADH + H+ (R01975, EC 1.1.1.35). Catalysed by 3-hydroxyacyl-CoA dehydrogenase / enoyl-CoA hydratase / 3-hydroxybutyryl-CoA epimerase: HT578_01865; 3-hydroxyacyl-CoA dehydrogenase: HT578_17395, HT578_21405.
28. Acetoacetyl-CoA <=> Acetyl-CoA. 2 Acetyl-CoA <=> CoA + Acetoacetyl-CoA (R00238, EC 2.3.1.16, 2.3.1.9). Catalysed by acetyl-CoA C-acetyltransferase: HT578_01830, HT578_01860, HT578_02985, HT578_04350, HT578_14065, HT578_14190; acetyl-CoA acyltransferase: HT578_14190, HT578_17390, HT578_21410.

[Reaction sequence 3 (genes listed for only part of it)]
1. Acetyl-CoA => Malonyl-CoA. ATP + Acetyl-CoA + HCO3- <=> ADP + Orthophosphate + Malonyl-CoA (R00742, EC 6.4.1.2). Catalysed by acetyl-CoA carboxylase, biotin carboxylase subunit: accC (HT578_05640); acetyl-CoA carboxylase carboxyl transferase subunit alpha: HT578_05645; acetyl-CoA carboxylase carboxyl transferase subunit beta: HT578_05630; acetyl-CoA carboxylase biotin carboxyl carrier protein: HT578_05635.
2. Malonyl-CoA => Malonyl-[acyl-carrier protein]. Malonyl-CoA + Acyl-carrier protein <=> CoA + Malonyl-[acyl-carrier protein] (R01626, EC 2.3.1.39). Catalysed by [acyl-carrier-protein] S-malonyltransferase: fabD (HT578_20660).
3. From the substrate of step 1: Acetyl-CoA => Acetyl-[acyl-carrier protein]. Reaction R01624.
4. Acetyl-[acyl-carrier protein] + Malonyl-[acyl-carrier protein] => Acetoacetyl-[acp]. Reaction R04355 (fabF), as in step 1 of reaction sequence 1.
  Alternative to steps 3-4: Acetyl-CoA + Malonyl-[acyl-carrier protein] => Acetoacetyl-[acp]. Acetyl-CoA + Malonyl-[acyl-carrier protein] <=> Acetoacetyl-[acp] + CoA + CO2 (R10707, EC 2.3.1.180). Catalysed by 3-oxoacyl-[acyl-carrier-protein] synthase III: HT578_03095.

[Further reactions]
  Hexadecanoic acid => Palmitoyl-CoA. ATP + Hexadecanoic acid + CoA <=> AMP + Palmitoyl-CoA + Diphosphate (R01280, EC 6.2.1.3). Catalysed by long-chain-fatty-acid---CoA ligase: HT578_13095, HT578_17375, HT578_21435.
  Hexadecanoyl-[acp] => 3-Oxostearoyl-[acp]. Hexadecanoyl-[acp] + Malonyl-[acyl-carrier protein] <=> 3-Oxostearoyl-[acp] + Acyl-carrier protein + CO2 (R07762, EC 2.3.1.179). Catalysed by 3-oxoacyl-[acyl-carrier-protein] synthase II: fabF.
  3-Oxostearoyl-[acp] => (3R)-3-Hydroxyoctadecanoyl-[acyl-carrier protein]. 3-Oxostearoyl-[acp] + NADPH + H+ <=> (3R)-3-Hydroxyoctadecanoyl-[acyl-carrier protein] + NADP+ (R07763, EC 1.1.1.100). Catalysed by 3-oxoacyl-[acyl-carrier protein] reductase: HT578_02045, HT578_10890, fabG.
  (3R)-3-Hydroxyoctadecanoyl-[acyl-carrier protein] => (2E)-Octadecenoyl-[acp]. (3R)-3-Hydroxyoctadecanoyl-[acyl-carrier protein] <=> (2E)-Octadecenoyl-[acp] + H2O (R07764, EC 2.3.1.-, 4.2.1.-). Catalysed by 3-hydroxyacyl-[acyl-carrier-protein] dehydratase: fabZ.
  (2E)-Octadecenoyl-[acp] => Octadecanoyl-[acyl-carrier protein]. (2E)-Octadecenoyl-[acp] + NADH + H+ <=> Octadecanoyl-[acyl-carrier protein] + NAD+ (R07765, EC 1.3.1.9). Catalysed by enoyl-[acyl-carrier protein] reductase I: fabI; enoyl-[acyl-carrier protein] reductase II: HT578_18660.

This pathway is Fatty acid metabolism - Novosphingobium decolorationis.
KEGG pathway ndr01212
Class: Pathway map

[Modules complete in this genome]
  beta-Oxidation, acyl-CoA synthesis (M00086)
  Fatty acid biosynthesis, initiation (M00082)
  Fatty acid biosynthesis, elongation (M00083)
  beta-Oxidation (M00087)
